One subsystem of output_orthofinder_from_LF82 (PaulineGHG/aucomana), a genome-scale metabolic model of an organism or community that the file does not name: 4 reactions and 4 genes.

1. 3,4-dihydroxy-2-butanone 4-phosphate synthase
   D-ribulose 5-phosphate -> formate + H+ + 1-deoxy-L-glycero-tetrulose 4-phosphate  (cytosol)
   Genes: SF3081

2. 6,7-dimethyl-8-ribityllumazine synthase
   5-amino-6-(D-ribitylamino)uracil + 1-deoxy-L-glycero-tetrulose 4-phosphate -> H+ + 6,7-dimethyl-8-(1-D-ribityl)lumazine + phosphate + 2 H2O  (cytosol)
   Genes: SF0352

3. riboflavin synthase alpha chain
   H+ + 2 6,7-dimethyl-8-(1-D-ribityl)lumazine -> 5-amino-6-(D-ribitylamino)uracil + riboflavin  (cytosol)
   Genes: SF1690

4. GTP cyclohydrolase-2
   3 H2O + GTP -> 2 H+ + diphosphate + 2,5-diamino-6-(5-phospho-D-ribosylamino)pyrimidin-4(3H)-one + formate  (cytosol)
   Genes: SF1281

Genes: SF3081, SF1281, SF0352, SF1690

Subsystem: flavin biosynthesis III (fungi)